AGORA2 Cutibacterium acnes HL096PA1: Transport, extracellular (part 3 of 3)
Organism: Cutibacterium acnes HL096PA1
463 reactions and 122 genes.

- H+ [extracellular space] + Sodium [cytosol] <=> H+ [cytosol] + Sodium [extracellular space]. Sodium Proton Antiporter (H:Na Is 1:1), encoded by PAGK_RS01355.
- Ammonium [extracellular space] <=> Ammonium [cytosol]. Transport of Ammonium ion (EC 3.2.1.18), no gene assigned.
- Nitrite [cytosol] + Nitrate [extracellular space] => Nitrite [extracellular space] + Nitrate [cytosol]. nitrate transport in via nitrite antiport, encoded by 1134454.3.578_9.peg.
- Nisoldipine (M5) Glucuronide [extracellular space] => Nisoldipine (M5) Glucuronide [cytosol]. transport of D-Glucuronate Nisoldipine (M5) Glucuronide, encoded by 1134454.3.2434_58.peg.
- Nisoldipine (M5) [cytosol] => Nisoldipine (M5) [extracellular space]. beta-glucuronidase reaction product export Nisoldipine (M5), no gene assigned.
- Norverapamil Glucuronide [extracellular space] => Norverapamil Glucuronide [cytosol]. transport of D-Glucuronate Norverapamil Glucuronide, encoded by 1134454.3.2434_58.peg.
- Norverapamil [cytosol] => Norverapamil [extracellular space]. beta-glucuronidase reaction product export Norverapamil, no gene assigned.
- N-Hydroxylated Phenacetin Glucuronide [extracellular space] => N-Hydroxylated Phenacetin Glucuronide [cytosol]. transport of D-Glucuronate N-Hydroxylated Phenacetin Glucuronide, encoded by 1134454.3.2434_58.peg.
- N-Hydroxylated Phenacetin [cytosol] => N-Hydroxylated Phenacetin [extracellular space]. beta-glucuronidase reaction product export N-Hydroxylated Phenacetin, no gene assigned.
- O2 [extracellular space] => O2 [cytosol]. O2 transport in via diffusion, no gene assigned.
- O-Desmethylepigalantamine Glucuronide [extracellular space] => O-Desmethylepigalantamine Glucuronide [cytosol]. transport of D-Glucuronate O-Desmethylepigalantamine Glucuronide, encoded by 1134454.3.2434_58.peg.
- O-Desmethylepigalantamine [cytosol] => O-Desmethylepigalantamine [extracellular space]. beta-glucuronidase reaction product export O-Desmethylepigalantamine, no gene assigned.
- O-Desmethylgalantamine Glucuronide [extracellular space] => O-Desmethylgalantamine Glucuronide [cytosol]. transport of D-Glucuronate O-Desmethylgalantamine Glucuronide, encoded by 1134454.3.2434_58.peg.
- O-Desmethylgalantamine [cytosol] => O-Desmethylgalantamine [extracellular space]. beta-glucuronidase reaction product export O-Desmethylgalantamine, no gene assigned.
- Etravarine Monohydroxylated Glucuronide (M7) [extracellular space] => Etravarine Monohydroxylated Glucuronide (M7) [cytosol]. transport of D-Glucuronate Etravarine Monohydroxylated Glucuronide (M7), encoded by 1134454.3.2434_58.peg.
- Etravarine Monohydroxylated (M1, M2, M3) [cytosol] => Etravarine Monohydroxylated (M1, M2, M3) [extracellular space]. beta-glucuronidase reaction product export Etravarine Monohydroxylated (M1  M2  M3), no gene assigned.
- Phenobarbital O-Glucuronide [extracellular space] => Phenobarbital O-Glucuronide [cytosol]. transport of D-Glucuronate Phenobarbital O-Glucuronide, encoded by 1134454.3.2434_58.peg.
- P-Hydroxyphenobarbital [cytosol] => P-Hydroxyphenobarbital [extracellular space]. beta-glucuronidase reaction product export P-Hydroxyphenobarbital, no gene assigned.
- ATP [cytosol] + H2O [cytosol] + Lead [cytosol] => ADP [cytosol] + H+ [cytosol] + Lead [extracellular space] + phosphate [cytosol]. Lead (Pb+2) ABC transporter, encoded by PAGK_RS11195 or PAGK_RS07515.
- H+ [extracellular space] + L-phenylalanine [extracellular space] <=> H+ [cytosol] + L-phenylalanine [cytosol]. L-phenylalanine reversible transport via proton symport, encoded by 1134454.3.1190_17.peg or 1134454.3.2124_17.peg.
- 3-(3-Hydroxyphenyl)Propionate Glucuronide [extracellular space] => 3-(3-Hydroxyphenyl)Propionate Glucuronide [cytosol]. transport of D-Glucuronate 3-(3-hydroxyphenyl)propionate glucuronide, encoded by 1134454.3.2434_58.peg.
- p-hydroxyphenylpropionic acid [cytosol] => p-hydroxyphenylpropionic acid [extracellular space]. beta-glucuronidase reaction product export 3-(3-hydroxyphenyl)propionate, no gene assigned.
- Phenacetin Glucuronide [extracellular space] => Phenacetin Glucuronide [cytosol]. transport of D-Glucuronate Phenacetin Glucuronide, encoded by 1134454.3.2434_58.peg.
- Pimelate [extracellular space] <=> Pimelate [cytosol]. pimelate transport via diffusion, reversible, no gene assigned.
- ATP [cytosol] + H2O [cytosol] + phosphate [extracellular space] => ADP [cytosol] + H+ [cytosol] + 2 phosphate [cytosol]. phosphate transport via ABC system (EC 3.6.3.27), encoded by PAGK_RS01885 and PAGK_RS01880 and PAGK_RS01890 and PAGK_RS01875.
- H+ [extracellular space] + phosphate [extracellular space] <=> H+ [cytosol] + phosphate [cytosol]. Transport of Orthophosphate (EC 3.2.1.18), encoded by PAGK_RS10195.
- Sodium [extracellular space] + (R)-Pantothenate [extracellular space] => Sodium [cytosol] + (R)-Pantothenate [cytosol]. Pantothenate sodium symporter, no gene assigned.
- H+ [cytosol] + Propionate [cytosol] <=> H+ [extracellular space] + Propionate [extracellular space]. Propionate transport via proton symport reversible, no gene assigned.
- Diphosphate [cytosol] => Diphosphate [extracellular space]. Diphosphate exporter, encoded by PAGK_RS10195.
- Probenecid Acyl Beta-D-Glucuronide [extracellular space] => Probenecid Acyl Beta-D-Glucuronide [cytosol]. transport of D-Glucuronate Probenecid Acyl Beta-D-Glucuronide, encoded by 1134454.3.2434_58.peg.
- Probenecid [cytosol] => Probenecid [extracellular space]. beta-glucuronidase reaction product export Probenecid, no gene assigned.
- Prontosil Glucuronide [extracellular space] => Prontosil Glucuronide [cytosol]. transport of D-Glucuronate Prontosil Glucuronide, encoded by 1134454.3.2434_58.peg.
- Prontosil [cytosol] => Prontosil [extracellular space]. beta-glucuronidase reaction product export Prontosil, no gene assigned.
- Propranolol Glucuronide [extracellular space] => Propranolol Glucuronide [cytosol]. transport of D-Glucuronate Propranolol Glucuronide, encoded by 1134454.3.2434_58.peg.
- Propranolol [cytosol] => Propranolol [extracellular space]. beta-glucuronidase reaction product export Propranolol, no gene assigned.
- ATP [cytosol] + H2O [cytosol] + L-proline [extracellular space] => ADP [cytosol] + H+ [cytosol] + phosphate [cytosol] + L-proline [cytosol]. L-proline transport via ABC system, encoded by (PAGK_RS02190 or PAGK_RS03685) or PAGK_RS02175.
- Paroxetine Mii Glucuronide [extracellular space] => Paroxetine Mii Glucuronide [cytosol]. transport of D-Glucuronate Paroxetine Mii Glucuronide, encoded by 1134454.3.2434_58.peg.
- Paroxetine Mii [cytosol] => Paroxetine Mii [extracellular space]. beta-glucuronidase reaction product export Paroxetine Mii, no gene assigned.
- Paroxetine Mi Glucuronide [extracellular space] => Paroxetine Mi Glucuronide [cytosol]. transport of D-Glucuronate Paroxetine Mi Glucuronide, encoded by 1134454.3.2434_58.peg.
- Paroxetine Mi [cytosol] => Paroxetine Mi [extracellular space]. beta-glucuronidase reaction product export Paroxetine Mi, no gene assigned.
- pitavastatin-glucuronide [extracellular space] => pitavastatin-glucuronide [cytosol]. transport of D-Glucuronate pitavastatin-glucuronide, encoded by 1134454.3.2434_58.peg.
- pitavastatin [cytosol] => pitavastatin [extracellular space]. beta-glucuronidase reaction product export pitavastatin, no gene assigned.
- pravastatin glucuronide [extracellular space] => pravastatin glucuronide [cytosol]. transport of D-Glucuronate pravastatin glucuronide, encoded by 1134454.3.2434_58.peg.
- pravastatin [cytosol] => pravastatin [extracellular space]. beta-glucuronidase reaction product export pravastatin, no gene assigned.
- ATP [cytosol] + H2O [cytosol] + Pyridoxine [extracellular space] => ADP [cytosol] + H+ [cytosol] + phosphate [cytosol] + Pyridoxine [cytosol]. Pyridoxine transport via ECF transporter, no gene assigned.
- Lactam N-Glucuronide Of R406 [extracellular space] => Lactam N-Glucuronide Of R406 [cytosol]. transport of D-Glucuronate Lactam N-Glucuronide Of R406, encoded by 1134454.3.2434_58.peg.
- R406 [cytosol] => R406 [extracellular space]. beta-glucuronidase reaction product export R406, no gene assigned.
- Glucuronide R529 [extracellular space] => Glucuronide R529 [cytosol]. transport of D-Glucuronate Glucuronide R529, encoded by 1134454.3.2434_58.peg.
- R529 [cytosol] => R529 [extracellular space]. beta-glucuronidase reaction product export R529, no gene assigned.
- regorafenib-N-ß-glucuronide [extracellular space] => regorafenib-N-ß-glucuronide [cytosol]. Transport of regorafenib-glucuronide, encoded by 1134454.3.2434_58.peg.
- Regorafenib [cytosol] => Regorafenib [extracellular space]. beta-glucuronidase reaction product export regorafenib, no gene assigned.
- Repaglinide Acyl-Beta-D-Glucuronide [extracellular space] => Repaglinide Acyl-Beta-D-Glucuronide [cytosol]. transport of D-Glucuronate Repaglinide Acyl-Beta-D-Glucuronide, encoded by 1134454.3.2434_58.peg.
- Repaglinide [cytosol] => Repaglinide [extracellular space]. beta-glucuronidase reaction product export Repaglinide, no gene assigned.
- SKF 104557 Carbamyl Glucuronide [extracellular space] => SKF 104557 Carbamyl Glucuronide [cytosol]. transport of D-Glucuronate SKF 104557 Carbamyl Glucuronide, encoded by 1134454.3.2434_58.peg.
- SKF 104557 (N-Despropyl Ropinirole) [cytosol] => SKF 104557 (N-Despropyl Ropinirole) [extracellular space]. beta-glucuronidase reaction product export SKF 104557  (N-Despropyl Ropinirole), no gene assigned.
- SKF 96990 Glucuronide [extracellular space] => SKF 96990 Glucuronide [cytosol]. transport of D-Glucuronate SKF 96990 Glucuronide, encoded by 1134454.3.2434_58.peg.
- SKF 96990 [cytosol] => SKF 96990 [extracellular space]. beta-glucuronidase reaction product export SKF 96990, no gene assigned.
- SKF 89124 Glucuronide [extracellular space] => SKF 89124 Glucuronide [cytosol]. transport of D-Glucuronate SKF 89124 Glucuronide, encoded by 1134454.3.2434_58.peg.
- Hydroxy Ropinirole [cytosol] => Hydroxy Ropinirole [extracellular space]. beta-glucuronidase reaction product export Hydroxy Ropinirole, no gene assigned.
- rosuvastatin-glucuronide [extracellular space] => rosuvastatin-glucuronide [cytosol]. transport of D-Glucuronate rosuvastatin-glucuronide, encoded by 1134454.3.2434_58.peg.
- rosuvastatin [cytosol] => rosuvastatin [extracellular space]. beta-glucuronidase reaction product export rosuvastatin, no gene assigned.
- R-6-Hydroxywarfarin Glucuronate [extracellular space] => R-6-Hydroxywarfarin Glucuronate [cytosol]. transport of D-Glucuronate R-6-Hydroxywarfarin Glucuronate, encoded by 1134454.3.2434_58.peg.
- R-6-Hydroxywarfarin [cytosol] => R-6-Hydroxywarfarin [extracellular space]. beta-glucuronidase reaction product export R-6-Hydroxywarfarin, no gene assigned.
- R-7-Hydroxy Warfarin Glucuronate [extracellular space] => R-7-Hydroxy Warfarin Glucuronate [cytosol]. transport of D-Glucuronate R-7-Hydroxy Warfarin Glucuronate, encoded by 1134454.3.2434_58.peg.
- R-7-Hydroxywarfarin [cytosol] => R-7-Hydroxywarfarin [extracellular space]. beta-glucuronidase reaction product export R-7-Hydroxywarfarin, no gene assigned.
- R-8-Hydroxywarfarin Glucuronate [extracellular space] => R-8-Hydroxywarfarin Glucuronate [cytosol]. transport of D-Glucuronate R-8-Hydroxywarfarin Glucuronate, encoded by 1134454.3.2434_58.peg.
- R-8-Hydroxywarfarin [cytosol] => R-8-Hydroxywarfarin [extracellular space]. beta-glucuronidase reaction product export R-8-Hydroxywarfarin, no gene assigned.
- Phosphoenolpyruvate [cytosol] + Salicin [extracellular space] => Pyruvate [cytosol] + Salicin 6-phosphate [cytosol]. salicin transport via PEP:Pyr PTS, encoded by unknown gene and PAGK_RS05495 and PAGK_RS05495 and PAGK_RS05495 and PAGK_RS01940.
- Phosphoenolpyruvate [cytosol] + D-glucitol [extracellular space] => Pyruvate [cytosol] + D-Sorbitol 6-phosphate [cytosol]. D sorbitol transport via PEPPyr PTS, encoded by PAGK_RS01940 and unknown gene and PAGK_RS03650 and (PAGK_RS03645 or PAGK_RS01960) and PAGK_RS03655.
- Sb-611855 (Intermediate Of M3) [cytosol] => Sb-611855 (Intermediate Of M3) [extracellular space]. beta-glucuronidase reaction product export Sb-611855 (Intermediate Of M3), no gene assigned.
- Sb_Y (Intermediate Of M4) [cytosol] => Sb_Y (Intermediate Of M4) [extracellular space]. beta-glucuronidase reaction product export Sb_Y (Intermediate Of M4), no gene assigned.
- SCH 488128 [extracellular space] => SCH 488128 [cytosol]. transport of D-Glucuronate SCH 488128, encoded by 1134454.3.2434_58.peg.
- SCH 57871 Glucuronide [extracellular space] => SCH 57871 Glucuronide [cytosol]. transport of D-Glucuronate SCH 57871 Glucuronide, encoded by 1134454.3.2434_58.peg.
- SCH 57871 [cytosol] => SCH 57871 [extracellular space]. beta-glucuronidase reaction product export SCH 57871, no gene assigned.
- Nw 1689 Acyl Glucuronide [extracellular space] => Nw 1689 Acyl Glucuronide [cytosol]. transport of D-Glucuronate Nw 1689 Acyl Glucuronide, encoded by 1134454.3.2434_58.peg.
- Nw 1689 (N-Dealkylated Safinamide) [cytosol] => Nw 1689 (N-Dealkylated Safinamide) [extracellular space]. beta-glucuronidase reaction product export Nw 1689 (N-Dealkylated Safinamide), no gene assigned.
- Sulfathiazole Glucuronide [extracellular space] => Sulfathiazole Glucuronide [cytosol]. transport of D-Glucuronate Sulfathiazole Glucuronide, encoded by 1134454.3.2434_58.peg.
- Sulfathiazole [cytosol] => Sulfathiazole [extracellular space]. beta-glucuronidase reaction product export Sulfathiazole, no gene assigned.
- simvastatin-acyl-glucuronide [extracellular space] => simvastatin-acyl-glucuronide [cytosol]. transport of D-Glucuronate simvastatin-acyl-glucuronide, encoded by 1134454.3.2434_58.peg.
- 2-Sulfamoylacetylphenol Glucuronide [extracellular space] => 2-Sulfamoylacetylphenol Glucuronide [cytosol]. transport of D-Glucuronate 2-Sulfamoylacetylphenol Glucuronide, encoded by 1134454.3.2434_58.peg.
- 2-Sulfamoylacetylphenol [cytosol] => 2-Sulfamoylacetylphenol [extracellular space]. beta-glucuronidase reaction product export 2-Sulfamoylacetylphenol, no gene assigned.
- simvastatin dihydroxy acid form [cytosol] => simvastatin dihydroxy acid form [extracellular space]. beta-glucuronidase reaction product export simvastatin dihydroxy acid form, no gene assigned.
- SN38 glucuronide [extracellular space] => SN38 glucuronide [cytosol]. transport of D-Glucuronate SN38 glucuronide, encoded by 1134454.3.2434_58.peg.
- SN-38 [cytosol] => SN-38 [extracellular space]. beta-glucuronidase reaction product export SN-38 (active metabolite of irinotecan), no gene assigned.
- H+ [extracellular space] + sulfate [extracellular space] <=> H+ [cytosol] + sulfate [cytosol]. sulfate transport in via proton symport, no gene assigned.
- ATP [cytosol] + H2O [cytosol] + Spermidine [extracellular space] => ADP [cytosol] + H+ [cytosol] + phosphate [cytosol] + Spermidine [cytosol]. spermidine transport via ABC system (EC 3.6.3.31), no gene assigned.
- Sulfinpyrazone Glucuronide [extracellular space] => Sulfinpyrazone Glucuronide [cytosol]. transport of D-Glucuronate Sulfinpyrazone Glucuronide, encoded by 1134454.3.2434_58.peg.
- Sulfinpyrazone Sulfone Glucuronide [extracellular space] => Sulfinpyrazone Sulfone Glucuronide [cytosol]. transport of D-Glucuronate Sulfinpyrazone Sulfone Glucuronide, encoded by 1134454.3.2434_58.peg.
- Sulfinpyrazone Sulfone [cytosol] => Sulfinpyrazone Sulfone [extracellular space]. beta-glucuronidase reaction product export Sulfinpyrazone Sulfone, no gene assigned.
- Sulfinpyrazone [cytosol] => Sulfinpyrazone [extracellular space]. beta-glucuronidase reaction product export Sulfinpyrazone, no gene assigned.
- Sitagliptin M3 (Ether Glucuronide Conjugate Of A Hydroxylated Derivative) [extracellular space] => Sitagliptin M3 (Ether Glucuronide Conjugate Of A Hydroxylated Derivative) [cytosol]. transport of D-Glucuronate Sitagliptin M3 (Ether Glucuronide Conjugate Of A Hydroxylated Derivative), encoded by 1134454.3.2434_58.peg.
- Sitagliptin M4 (N-Carbomyl Glucuronide Conjugate) [extracellular space] => Sitagliptin M4 (N-Carbomyl Glucuronide Conjugate) [cytosol]. transport of D-Glucuronate Sitagliptin M4 (N-Carbomyl Glucuronide Conjugate), encoded by 1134454.3.2434_58.peg.
- Sitagliptin [cytosol] => Sitagliptin [extracellular space]. beta-glucuronidase reaction product export Sitagliptin, no gene assigned.
- ATP [cytosol] + H2O [cytosol] + Stachyose [extracellular space] => ADP [cytosol] + H+ [cytosol] + phosphate [cytosol] + Stachyose [cytosol]. stachyose transport via ABC system (import), no gene assigned.
- H+ [extracellular space] + Succinate [extracellular space] <=> H+ [cytosol] + Succinate [cytosol]. succinate transport via proton symport, no gene assigned.
- Phosphoenolpyruvate [cytosol] + Sucrose [extracellular space] => Pyruvate [cytosol] + Sucrose 6-phosphate [cytosol]. sucrose transport via PEP:Pyr PTS (EC 2.7.1.69), encoded by unknown gene and PAGK_RS01940 and unknown genes.
- S-4-Hydroxywarfarin Glucuronate [extracellular space] => S-4-Hydroxywarfarin Glucuronate [cytosol]. transport of D-Glucuronate S-4-Hydroxywarfarin Glucuronate, encoded by 1134454.3.2434_58.peg.
- S-4-Hydroxywarfarin [cytosol] => S-4-Hydroxywarfarin [extracellular space]. beta-glucuronidase reaction product export S-4-Hydroxywarfarin, no gene assigned.
- S-6-Hydroxywarfarin Glucuronate [extracellular space] => S-6-Hydroxywarfarin Glucuronate [cytosol]. transport of D-Glucuronate S-6-Hydroxywarfarin Glucuronate, encoded by 1134454.3.2434_58.peg.
- S-6-Hydroxywarfarin [cytosol] => S-6-Hydroxywarfarin [extracellular space]. beta-glucuronidase reaction product export S-6-Hydroxywarfarin, no gene assigned.
- N-(2-Methyl-3-Chlorophenyl)-Anthranilic Acid [extracellular space] => N-(2-Methyl-3-Chlorophenyl)-Anthranilic Acid [cytosol]. transport of D-Glucuronate N-(2-Methyl-3-Chlorophenyl)-Anthranilic Acid, encoded by 1134454.3.2434_58.peg.
- Troglitazone Glucuronide [extracellular space] => Troglitazone Glucuronide [cytosol]. transport of D-Glucuronate Troglitazone Glucuronide, encoded by 1134454.3.2434_58.peg.
- Troglitazone [cytosol] => Troglitazone [extracellular space]. beta-glucuronidase reaction product export Troglitazone, no gene assigned.
- H+ [cytosol] + Thiamin [extracellular space] <=> H+ [extracellular space] + Thiamin [cytosol]. Thiamine Transport in via Proton Antiport, encoded by PAGK_RS11030 or PAGK_RS07865.
- thiomethyl-sulphoxide-conjugate-acetaminophen [cytosol] => thiomethyl-sulphoxide-conjugate-acetaminophen [extracellular space]. beta-glucuronidase reaction product export thiomethyl-sulphoxide-conjugate-acetaminophen, no gene assigned.
- Tolfenamic Acid 1A [cytosol] => Tolfenamic Acid 1A [extracellular space]. beta-glucuronidase reaction product export Tolfenamic Acid 1A, no gene assigned.
- Tolfenamic Acid 1B [cytosol] => Tolfenamic Acid 1B [extracellular space]. beta-glucuronidase reaction product export Tolfenamic Acid 1B, no gene assigned.
- Tolfenamic Acid 1X [cytosol] => Tolfenamic Acid 1X [extracellular space]. beta-glucuronidase reaction product export Tolfenamic Acid 1X, no gene assigned.
- Tolfenamic Acid 2A [cytosol] => Tolfenamic Acid 2A [extracellular space]. beta-glucuronidase reaction product export Tolfenamic Acid 2A, no gene assigned.
- Tolfenamic Acid 2 [cytosol] => Tolfenamic Acid 2 [extracellular space]. beta-glucuronidase reaction product export Tolfenamic Acid 2, no gene assigned.
- Tolfenamic Acid 3 [cytosol] => Tolfenamic Acid 3 [extracellular space]. beta-glucuronidase reaction product export Tolfenamic Acid 3, no gene assigned.
- Tolfenamic Acid 4 [cytosol] => Tolfenamic Acid 4 [extracellular space]. beta-glucuronidase reaction product export Tolfenamic Acid 4, no gene assigned.
- N-(2-Hydroxymethyl-3-Chlorophenyl)-Anthranilic Acid [extracellular space] => N-(2-Hydroxymethyl-3-Chlorophenyl)-Anthranilic Acid [cytosol]. transport of D-Glucuronate N-(2-Hydroxymethyl-3-Chlorophenyl)-Anthranilic Acid, encoded by 1134454.3.2434_58.peg.
- N-(2-Hydroxymethyl-3-Chloro-4-Hydroxyphenyl)-Anthranilic Acid [extracellular space] => N-(2-Hydroxymethyl-3-Chloro-4-Hydroxyphenyl)-Anthranilic Acid [cytosol]. transport of D-Glucuronate N-(2-Hydroxymethyl-3-Chloro-4-Hydroxyphenyl)-Anthranilic Acid, encoded by 1134454.3.2434_58.peg.
- N-(2-Formyl-3-Chlorophenyl) Anthranilic Acid [extracellular space] => N-(2-Formyl-3-Chlorophenyl) Anthranilic Acid [cytosol]. transport of D-Glucuronate N-(2-Formyl-3-Chlorophenyl) Anthranilic Acid, encoded by 1134454.3.2434_58.peg.
- Tolfenamic Acid M4A [extracellular space] => Tolfenamic Acid M4A [cytosol]. transport of D-Glucuronate Tolfenamic Acid M4A, encoded by 1134454.3.2434_58.peg.
- N-(2-Methyl-3- Chloro-4-Hydroxyphenyl)-Anthranilic Acid [extracellular space] => N-(2-Methyl-3- Chloro-4-Hydroxyphenyl)-Anthranilic Acid [cytosol]. transport of D-Glucuronate N-(2-Methyl-3- Chloro-4-Hydroxyphenyl)-Anthranilic Acid, encoded by 1134454.3.2434_58.peg.
- Tolfenamic Acid M5A [extracellular space] => Tolfenamic Acid M5A [cytosol]. transport of D-Glucuronate Tolfenamic Acid M5A, encoded by 1134454.3.2434_58.peg.
- Tolfenamic Acid M5B [extracellular space] => Tolfenamic Acid M5B [cytosol]. transport of D-Glucuronate Tolfenamic Acid M5B, encoded by 1134454.3.2434_58.peg.
- N-(2-Carboxy-3-Chlorophenyl)-Anthranilic Acid [extracellular space] => N-(2-Carboxy-3-Chlorophenyl)-Anthranilic Acid [cytosol]. transport of D-Glucuronate N-(2-Carboxy-3-Chlorophenyl)-Anthranilic Acid, encoded by 1134454.3.2434_58.peg.
- N-(2-Methyl-3-Chloro-4-Metoxyphenyl)-Anthranilic Acid [extracellular space] => N-(2-Methyl-3-Chloro-4-Metoxyphenyl)-Anthranilic Acid [cytosol]. transport of D-Glucuronate N-(2-Methyl-3-Chloro-4-Metoxyphenyl)-Anthranilic Acid, encoded by 1134454.3.2434_58.peg.
- Tolfenamic Acid [cytosol] => Tolfenamic Acid [extracellular space]. beta-glucuronidase reaction product export Tolfenamic Acid, no gene assigned.
- Telmisartan Glucuronide [extracellular space] => Telmisartan Glucuronide [cytosol]. transport of D-Glucuronate Telmisartan Glucuronide, encoded by 1134454.3.2434_58.peg.
- Telmisartan [cytosol] => Telmisartan [extracellular space]. beta-glucuronidase reaction product export Telmisartan, no gene assigned.
- thiomethyl-conjugate-acetaminophen [cytosol] => thiomethyl-conjugate-acetaminophen [extracellular space]. beta-glucuronidase reaction product export thiomethyl-conjugate-acetaminophen, no gene assigned.
- Tolcapone N-Acetyl Amino Glucuronide [extracellular space] => Tolcapone N-Acetyl Amino Glucuronide [cytosol]. transport of D-Glucuronate Tolcapone N-Acetyl Amino Glucuronide, encoded by 1134454.3.2434_58.peg.
- Tolcapone N-Acetyl Amino Metabolite [cytosol] => Tolcapone N-Acetyl Amino Metabolite [extracellular space]. beta-glucuronidase reaction product export Tolcapone N-Acetyl Amino Metabolite, no gene assigned.
- Tolcapone Amine Glucuronide [extracellular space] => Tolcapone Amine Glucuronide [cytosol]. transport of D-Glucuronate Tolcapone Amine Glucuronide, encoded by 1134454.3.2434_58.peg.
- Tolcapone Amine Derivative [cytosol] => Tolcapone Amine Derivative [extracellular space]. beta-glucuronidase reaction product export Tolcapone Amine Derivative, no gene assigned.
- Tolcapone 3-Beta-D-Glucuronide [extracellular space] => Tolcapone 3-Beta-D-Glucuronide [cytosol]. transport of D-Glucuronate Tolcapone 3-Beta-D-Glucuronide, encoded by 1134454.3.2434_58.peg.
- Tolcapone [cytosol] => Tolcapone [extracellular space]. beta-glucuronidase reaction product export Tolcapone?è, no gene assigned.
- Tempol Hydroxylamine [cytosol] => Tempol Hydroxylamine [extracellular space]. beta-glucuronidase reaction product export Tempol Hydroxylamine, no gene assigned.
- Tempol 1-O-Glucuronide And 4-O-Glucoside [extracellular space] => Tempol 1-O-Glucuronide And 4-O-Glucoside [cytosol]. transport of D-Glucuronate Tempol 1-O-Glucuronide And 4-O-Glucoside, encoded by 1134454.3.2434_58.peg.
- Tempol 4-O-Glucuronide [extracellular space] => Tempol 4-O-Glucuronide [cytosol]. transport of D-Glucuronate Tempol 4-O-Glucuronide, encoded by 1134454.3.2434_58.peg.
- Tempol 4-O-Glucoside [cytosol] => Tempol 4-O-Glucoside [extracellular space]. beta-glucuronidase reaction product export Tempol 4-O-Glucoside, no gene assigned.
- Phosphoenolpyruvate [cytosol] + Trehalose [extracellular space] => Pyruvate [cytosol] + alpha,alpha-Trehalose 6-phosphate [cytosol]. trehalose transport via PEP:Pyr PTS (EC 2.7.1.69), encoded by unknown genes and PAGK_RS01940 and unknown gene.
- H+ [extracellular space] + L-tryptophan [extracellular space] <=> H+ [cytosol] + L-tryptophan [cytosol]. L-tryptophan reversible transport via proton symport, encoded by 1134454.3.1190_17.peg or 1134454.3.2124_17.peg.
- thiomethyl-sulphoxide-acetaminophen-glucuronide [extracellular space] => thiomethyl-sulphoxide-acetaminophen-glucuronide [cytosol]. transport of D-Glucuronate thiomethyl-sulphoxide-acetaminophen-glucuronide, encoded by 1134454.3.2434_58.peg.
- H+ [extracellular space] + L-tyrosine [extracellular space] <=> H+ [cytosol] + L-tyrosine [cytosol]. L-tyrosine reversible transport via proton symport, encoded by 1134454.3.1190_17.peg or 1134454.3.2124_17.peg.
- H+ [extracellular space] + uracil [extracellular space] <=> H+ [cytosol] + uracil [cytosol]. uracil transport in via proton symport reversible, encoded by (PAGK_RS07865 or PAGK_RS11030) or PAGK_RS02795.
- H+ [extracellular space] + L-valine [extracellular space] <=> H+ [cytosol] + L-valine [cytosol]. L-valine reversible transport via proton symport, encoded by PAGK_RS10100.
- Sodium [extracellular space] + L-valine [extracellular space] => Sodium [cytosol] + L-valine [cytosol]. L-Valine Transport in via Sodium Symport, encoded by 1134454.3.2114_27.peg.
- 16-Glucuronide-estriol [extracellular space] => 16-Glucuronide-estriol [cytosol]. Transport of estriol-16-glucuronide, encoded by 1134454.3.2434_58.peg.
- Riboflavin [extracellular space] <=> Riboflavin [cytosol]. Postulated Transport Reaction, encoded by 1134454.3.848.peg.
- L-arginine [extracellular space] + Ornithine [cytosol] <=> L-arginine [cytosol] + Ornithine [extracellular space]. Y+Lat2 Utilized Transport, encoded by 1134454.3.1246.peg or 1134454.3.1689.peg.
- Chloride [extracellular space] <=> Chloride [cytosol]. Major Facilitator(MFS) TCDB:2.A.1.14.6, encoded by WP_002519839.1 or WP_002519742.1 or PAGK_RS11255 or PAGK_RS00390.
- H+ [extracellular space] + L-serine [extracellular space] => H+ [cytosol] + L-serine [cytosol]. Major Facilitator (Mfs) Tcdb:2.A.18.8.1, no gene assigned.
- L-serine [extracellular space] <=> L-serine [cytosol]. Major Facilitator (Mfs) Tcdb:2.A.1.44.1, encoded by 1134454.3.280_12.peg.
- ATP [cytosol] + Cu2+ [extracellular space] + H2O [cytosol] => ADP [cytosol] + Cu2+ [cytosol] + H+ [cytosol] + phosphate [cytosol]. Copper transport via ABC system (EC 3.6.3.4), encoded by PAGK_RS11195 or PAGK_RS07515.
- ATP [cytosol] + Cu2+ [cytosol] + H2O [cytosol] => ADP [cytosol] + Cu2+ [extracellular space] + H+ [cytosol] + phosphate [cytosol]. Copper export via ATPase (EC 3.6.3, 3.6.3.4), encoded by PAGK_RS11195 or PAGK_RS07515.
- Hesperetin 3-O-Glucuronide (Aglycone Of Hesperidin) [extracellular space] => Hesperetin 3-O-Glucuronide (Aglycone Of Hesperidin) [cytosol]. transport of D-Glucuronate Hesperetin 3-O-Glucuronide (Aglycone Of Hesperidin), encoded by 1134454.3.2434_58.peg.
- Hesperetin 3-O-Glucuronide (Aglycone Of Hesperidin) [cytosol] => Hesperetin 3-O-Glucuronide (Aglycone Of Hesperidin) [extracellular space]. beta-glucuronidase reaction product export Hesperetin 3-O-Glucuronide (Aglycone Of Hesperidin), no gene assigned.
- Hesperetin 7-O-Glucuronide (Aglycone Of Hesperidin) [extracellular space] => Hesperetin 7-O-Glucuronide (Aglycone Of Hesperidin) [cytosol]. transport of D-Glucuronate Hesperetin 7-O-Glucuronide (Aglycone Of Hesperidin), encoded by 1134454.3.2434_58.peg.
- Hesperetin 7-O-Glucuronide (Aglycone Of Hesperidin) [cytosol] => Hesperetin 7-O-Glucuronide (Aglycone Of Hesperidin) [extracellular space]. beta-glucuronidase reaction product export Hesperetin 7-O-Glucuronide (Aglycone Of Hesperidin), no gene assigned.
- ATP [cytosol] + H2O [cytosol] + magnesium [extracellular space] => ADP [cytosol] + H+ [cytosol] + magnesium [cytosol] + phosphate [cytosol]. magnesium transport via ABC system (EC 3.6.3.2), no gene assigned.
- magnesium [cytosol] <=> magnesium [extracellular space]. magnesium transport in/out via permease (no H+), encoded by (WP_002515179.1 or WP_002516543.1) or PAGK_RS08590.
- ATP [cytosol] + H2O [cytosol] + D-ribose [cytosol] => ADP [cytosol] + H+ [cytosol] + phosphate [cytosol] + D-ribose [extracellular space]. D-ribose transport out via ABC system, encoded by PAGK_RS00080 and PAGK_RS00070 and PAGK_RS00090 and PAGK_RS00075.
- ATP [cytosol] + H2O [cytosol] + D-ribose [extracellular space] => ADP [cytosol] + H+ [cytosol] + phosphate [cytosol] + D-ribose [cytosol]. D-ribose transport via ABC system (EC 3.6.3.17), encoded by PAGK_RS00090 and PAGK_RS00075 and PAGK_RS00080 and PAGK_RS00070.
- N-(2-Methyl-3-Chloro-5-Hydroxyphenyl)-Anthranilic Acid [extracellular space] => N-(2-Methyl-3-Chloro-5-Hydroxyphenyl)-Anthranilic Acid [cytosol]. transport of D-Glucuronate N-(2-Methyl-3-Chloro-5-Hydroxyphenyl)-Anthranilic Acid, encoded by 1134454.3.2434_58.peg.
- N-(2-Methyl-3-Chloro-5-Hydroxyphenyl)-Anthranilic Acid [cytosol] => N-(2-Methyl-3-Chloro-5-Hydroxyphenyl)-Anthranilic Acid [extracellular space]. beta-glucuronidase reaction product export N-(2-Methyl-3-Chloro-5-Hydroxyphenyl)-Anthranilic Acid, no gene assigned.